Propanoate metabolism in an organism or community that the file does not name
Subsystem of S37_minglc_871_04-11-2021 (andreas-wagner-uzh/community-assembly-2022), a genome-scale metabolic model of an organism or community that the file does not name. It holds 4 reactions.
The model file names no subsystems; reactions are grouped by the subsystem or pathway that their identifiers have in BiGG, VMH, KEGG or MetaCyc, so a group may be only a fragment of its pathway.

- NADP + CoA + 3-Oxopropanoate ⇌ NADPH + H+ + Malonyl-CoA in the cytosol. 3-Oxopropanoate:NADP+ oxidoreductase (decarboxylating,, no gene assigned.
- H2O + 1-Aminocyclopropane-1-carboxylate ⇌ NH3 + 2-Oxobutyrate in the cytosol. 1-Aminocyclopropane-1-carboxylate endolyase (deaminating), no gene assigned.
- 1,2-Propanediol → H2O + Propanal in the cytosol. Propane-1,2-diol hydro-lyase, no gene assigned.
- ATP + ppa ⇌ PPi + Propionyladenylate in the cytosol. Propanoate:CoA ligase (AMP-forming), no gene assigned.